Vitamin B12 metabolism in Lactobacillus plantarum ERR2221349
Subsystem of AGORA2 Lactobacillus plantarum ERR2221349, a genome-scale metabolic model of Lactobacillus plantarum ERR2221349, version 2.01. It holds 10 reactions.
Reactions are grouped by the subsystem they have in other AGORA2 strains.

reaction | equation | compartment | EC | gene rule | PMID
CBIAT: Cobinamide adenyltransferase | ATP + Cobinamide + H+ ⇌ Adenosyl cobinamide + triphosphate(5-) | cytoplasm | 2.5.1.17 | - | -
ADOCBIK: Adenosyl cobinamide kinase | Adenosyl cobinamide + ATP → Adenosyl cobinamide phosphate + ADP + H+ | cytoplasm | 2.7.1.156 | - | -
ACBIPGT: Adenosyl cobinamide phosphate guanyltransferase | Adenosyl cobinamide phosphate + GTP + H+ → Adenosine-GDP-cobinamide + Diphosphate | cytoplasm | 2.7.1.156 | - | -
ADOCBLS: Adenosylcobalamin 5-phosphate synthase | Adenosine-GDP-cobinamide + N1-(alpha-D-ribosyl)-5,6-dimethylbenzimidazole → Adenosylcobalamin + GMP + H+ | cytoplasm | 3.1.3.73 | - | -
CPPPGO2: Oxygen Independent coproporphyrinogen-III oxidase | 2 S-Adenosyl-L-methionine + Coproporphyrinogen III → 2 CO2 + 2 5-Deoxyadenosine + 2 L-methionine + Protoporphyrinogen IX | cytoplasm | 1.3.99.22 | - | -
PPPGO3: protoporphyrinogen oxidase (anaerobic) | 3 Fumarate + Protoporphyrinogen IX → Protoporphyrin + 3 Succinate | cytoplasm | 1.3.3.4 | - | -
RZ5PP: alpha-ribazole 5-phosphate phosphatase | N1-(5-Phospho-alpha-D-ribosyl)-5,6-dimethylbenzimidazole + H2O → phosphate + N1-(alpha-D-ribosyl)-5,6-dimethylbenzimidazole | cytoplasm | 3.1.3.- | - | -
UPP3MT: uroporphyrinogen methyltransferase | 2 S-Adenosyl-L-methionine + Uroporphyrinogen III → 2 S-Adenosyl-L-homocysteine + dihydrosirohydrochlorin + H+ | cytoplasm | 2.1.1.107 | - | -
SHCHD2: sirohydrochlorin dehydrogenase (NAD) | dihydrosirohydrochlorin + NAD+ → H+ + NADH + sirohydrochlorin | cytoplasm | 1.3.1.76, 2.1.1.107 | - | -
SHCHF: sirohydrochlorin ferrochelatase | Fe2+ + sirohydrochlorin → 3 H+ + Siroheme | cytoplasm | 2.1.1.107, 1.3.1.76, 4.99.1.4 | - | -